One subsystem of BiGGr 562_50214, a genome-scale metabolic model of Escherichia coli (genome 562.50214): 301 reactions and 273 genes (part 2 of 2).
The model file names no subsystems; reactions are grouped by the subsystem or pathway that their identifiers have in BiGG, VMH, KEGG or MetaCyc, so a group may be only a fragment of its pathway.

reaction | equation | compartment | EC | gene rule | PMID
isethionate transport via ABC system (periplasm) | ATP(4-) [cytosol] + H2O [cytosol] + isethionate [periplasm] => ADP(3-) [cytosol] + hydron [cytosol] + isethionate [cytosol] + phosphate [cytosol] | several | - | (JFBCMFDJ_04355 and JFBCMFDJ_04354 and JFBCMFDJ_04353) or (JFBCMFDJ_03737 and JFBCMFDJ_03736 and JFBCMFDJ_03734) | -
Na+/myo-inositol symporter (periplasm) | myo-inositol [periplasm] + sodium(1+) [periplasm] => myo-inositol [cytosol] + sodium(1+) [cytosol] | several | - | JFBCMFDJ_00771 | -
L-methionine R-oxide transport via ABC system (periplasm) | ATP(4-) [cytosol] + H2O [cytosol] + L-methionine (R)-S-oxide [periplasm] => ADP(3-) [cytosol] + hydron [cytosol] + L-methionine (R)-S-oxide [cytosol] + phosphate [cytosol] | several | - | - | -
methanesulfonate transport via ABC system (periplasm) | ATP(4-) [cytosol] + H2O [cytosol] + methanesulfonate [periplasm] => ADP(3-) [cytosol] + hydron [cytosol] + methanesulfonate [cytosol] + phosphate [cytosol] | several | - | JFBCMFDJ_03737 and JFBCMFDJ_03734 and JFBCMFDJ_03736 | -
maltose transport via ABC system (periplasm) | ATP(4-) [cytosol] + H2O [cytosol] + maltose [periplasm] => ADP(3-) [cytosol] + hydron [cytosol] + maltose [cytosol] + phosphate [cytosol] | several | 3.6.3.19 | JFBCMFDJ_00396 and JFBCMFDJ_00393 and JFBCMFDJ_00397 and JFBCMFDJ_00395 | -
Mannose-6-phosphate transport via phosphate antiport (periplasm) | alpha-D-mannose 6-phosphate(2-) [periplasm] + 2 phosphate [cytosol] => alpha-D-mannose 6-phosphate(2-) [cytosol] + 2 phosphate [periplasm] | several | - | JFBCMFDJ_00786 | -
2-O-alpha-mannosyl-D-glycerate transport via PEP:Pyr PTS (periplasm) | 2-(alpha-D-mannosyl)-D-glycerate [periplasm] + phosphonatoenolpyruvate [cytosol] => 2-O-(6-phospho-alpha-D-mannosyl)-D-glycerate [cytosol] + pyruvate [cytosol] | several | - | JFBCMFDJ_02113 and JFBCMFDJ_04008 and JFBCMFDJ_02112 | -
Cobinamide transport via ABC system (uptake, periplasm) | ATP(4-) [cytosol] + cobinamide [periplasm] + H2O [cytosol] => ADP(3-) [cytosol] + cobinamide [cytosol] + hydron [cytosol] + phosphate [cytosol] | several | 3.6.3.33 | JFBCMFDJ_02901 and JFBCMFDJ_04562 and JFBCMFDJ_02903 | -
mannitol transport via PEP:Pyr PTS (periplasm) | D-mannitol [periplasm] + phosphonatoenolpyruvate [cytosol] => D-mannitol 1-phosphate(2-) [cytosol] + pyruvate [cytosol] | several | - | (JFBCMFDJ_02113 and JFBCMFDJ_00856 and JFBCMFDJ_02112) or (JFBCMFDJ_02113 and JFBCMFDJ_01602 and JFBCMFDJ_01603 and JFBCMFDJ_02112) or (JFBCMFDJ_02113 and JFBCMFDJ_01855 and JFBCMFDJ_01857 and JFBCMFDJ_01856 and JFBCMFDJ_02112) | -
NMN permease (periplasm) | NMN(-) [periplasm] => NMN(-) [cytosol] | several | - | JFBCMFDJ_03987 | -
Pantothenate sodium symporter (periplasm) | sodium(1+) [periplasm] + (R)-pantothenate [periplasm] => sodium(1+) [cytosol] + (R)-pantothenate [cytosol] | several | - | JFBCMFDJ_01204 | -
L-proline transport via ABC system (periplasm) | ATP(4-) [cytosol] + H2O [cytosol] + L-proline [periplasm] => ADP(3-) [cytosol] + hydron [cytosol] + phosphate [cytosol] + L-proline [cytosol] | several | - | JFBCMFDJ_01882 and JFBCMFDJ_01881 and JFBCMFDJ_01880 | -
Na+/Proline-L symporter (periplasm) | sodium(1+) [periplasm] + L-proline [periplasm] => sodium(1+) [cytosol] + L-proline [cytosol] | several | - | JFBCMFDJ_03654 | -
putrescine transport via ABC system (periplasm) | ATP(4-) [cytosol] + H2O [cytosol] + 1,4-butanediammonium [periplasm] => ADP(3-) [cytosol] + hydron [cytosol] + phosphate [cytosol] + 1,4-butanediammonium [cytosol] | several | 3.6.3.31 | (JFBCMFDJ_03817 and JFBCMFDJ_03816 and JFBCMFDJ_03814 and JFBCMFDJ_03815) or (JFBCMFDJ_03218 and JFBCMFDJ_03216 and JFBCMFDJ_03217 and JFBCMFDJ_03215) or (JFBCMFDJ_03549 and JFBCMFDJ_03548 and JFBCMFDJ_03550 and JFBCMFDJ_03551) | -
Adenosylcobalamin transport via ABC system (periplasm) | cobamamide [periplasm] + ATP(4-) [cytosol] + H2O [cytosol] => cobamamide [cytosol] + ADP(3-) [cytosol] + hydron [cytosol] + phosphate [cytosol] | several | - | JFBCMFDJ_02903 and JFBCMFDJ_04562 and JFBCMFDJ_02901 | -
L-carnitine transport via ABC system (periplasm) | ATP(4-) [cytosol] + (R)-carnitine [periplasm] + H2O [cytosol] => ADP(3-) [cytosol] + (R)-carnitine [cytosol] + hydron [cytosol] + phosphate [cytosol] | several | - | JFBCMFDJ_01880 and JFBCMFDJ_01882 and JFBCMFDJ_01881 | -
crotonobetaine transport via ABC system (periplasm) | ATP(4-) [cytosol] + (E)-4-(trimethylammonio)but-2-enoate [periplasm] + H2O [cytosol] => ADP(3-) [cytosol] + (E)-4-(trimethylammonio)but-2-enoate [cytosol] + hydron [cytosol] + phosphate [cytosol] | several | - | JFBCMFDJ_01881 and JFBCMFDJ_01882 and JFBCMFDJ_01880 | -
D-ribose transport via ABC system (periplasm) | ATP(4-) [cytosol] + H2O [cytosol] + D-ribofuranose [periplasm] => ADP(3-) [cytosol] + hydron [cytosol] + phosphate [cytosol] + D-ribofuranose [cytosol] | several | 3.6.3.17 | (JFBCMFDJ_00194 and JFBCMFDJ_00196 and JFBCMFDJ_00195 and JFBCMFDJ_00193) or (JFBCMFDJ_00696 and JFBCMFDJ_00695 and JFBCMFDJ_00697 and JFBCMFDJ_00698) | -
Glycerol-3-phosphate : phosphate antiporter (periplasm) | sn-glycerol 3-phosphate(2-) [periplasm] + phosphate [cytosol] => sn-glycerol 3-phosphate(2-) [cytosol] + phosphate [periplasm] | several | - | JFBCMFDJ_02331 | -
glycolate transport via sodium symport (periplasm) | glycolate [periplasm] + sodium(1+) [periplasm] => glycolate [cytosol] + sodium(1+) [cytosol] | several | - | JFBCMFDJ_00359 | -
glycerol transport via channel (periplasm) | glycerol [cytosol] <=> glycerol [periplasm] | several | - | JFBCMFDJ_00510 | -
H2O transport via diffusion (periplasm) | H2O [periplasm] <=> H2O [cytosol] | several | - | JFBCMFDJ_03796 | -
L-glutamine transport via ABC system (periplasm) | ATP(4-) [cytosol] + L-glutamine [periplasm] + H2O [cytosol] => ADP(3-) [cytosol] + L-glutamine [cytosol] + hydron [cytosol] + phosphate [cytosol] | several | 3.6.3.21 | JFBCMFDJ_03861 and JFBCMFDJ_03863 and JFBCMFDJ_03862 | -
L-glutamate transport via ABC system (periplasm) | ATP(4-) [cytosol] + L-glutamate(1-) [periplasm] + H2O [cytosol] => ADP(3-) [cytosol] + L-glutamate(1-) [cytosol] + hydron [cytosol] + phosphate [cytosol] | several | 3.6.3.21 | JFBCMFDJ_04083 and JFBCMFDJ_04081 and JFBCMFDJ_04082 and JFBCMFDJ_04084 | -
L-histidine transport via ABC system (periplasm) | ATP(4-) [cytosol] + H2O [cytosol] + L-histidine zwitterion [periplasm] => ADP(3-) [cytosol] + hydron [cytosol] + L-histidine zwitterion [cytosol] + phosphate [cytosol] | several | 3.6.3.21 | JFBCMFDJ_02271 and JFBCMFDJ_02272 and JFBCMFDJ_02270 and JFBCMFDJ_02269 | -
Na+/glutamate symport (periplasm) | L-glutamate(1-) [periplasm] + sodium(1+) [periplasm] => L-glutamate(1-) [cytosol] + sodium(1+) [cytosol] | several | - | JFBCMFDJ_00801 | -
Glyceraldehyde facilitated diffusion (periplasm) | D-glyceraldehyde [periplasm] <=> D-glyceraldehyde [cytosol] | several | - | JFBCMFDJ_00510 | -
D-glucose transport via PEP:Pyr PTS (periplasm) | D-glucopyranose [periplasm] + phosphonatoenolpyruvate [cytosol] => D-glucopyranose 6-phosphate(2-) [cytosol] + pyruvate [cytosol] | several | - | (JFBCMFDJ_02994 and JFBCMFDJ_02113 and JFBCMFDJ_02111 and JFBCMFDJ_02112) or (JFBCMFDJ_03573 and JFBCMFDJ_02112 and JFBCMFDJ_02113 and JFBCMFDJ_02111) or (JFBCMFDJ_02741 and JFBCMFDJ_02113 and JFBCMFDJ_02742 and JFBCMFDJ_02743 and JFBCMFDJ_02112) | -
Urea transport via facilitate diffusion (periplasm) | carbamimidic acid [periplasm] <=> carbamimidic acid [cytosol] | several | - | JFBCMFDJ_00510 | -
sn-Glycerol 3-phosphate transport via ABC system (periplasm) | ATP(4-) [cytosol] + sn-glycerol 3-phosphate(2-) [periplasm] + H2O [cytosol] => ADP(3-) [cytosol] + sn-glycerol 3-phosphate(2-) [cytosol] + hydron [cytosol] + phosphate [cytosol] | several | 3.6.3.20 | JFBCMFDJ_01023 and JFBCMFDJ_01024 and JFBCMFDJ_01022 and JFBCMFDJ_01025 | -
D-galactose transport via ABC system (periplasm) | ATP(4-) [cytosol] + alpha-D-galactose [periplasm] + H2O [cytosol] => ADP(3-) [cytosol] + alpha-D-galactose [cytosol] + hydron [cytosol] + phosphate [cytosol] | several | 3.6.3.17 | (JFBCMFDJ_02408 and JFBCMFDJ_02407 and JFBCMFDJ_02406) or (JFBCMFDJ_00196 and JFBCMFDJ_00194 and JFBCMFDJ_00195 and JFBCMFDJ_00193) | -
arsenite efflux via ATP hydrolysis (periplasm) | arsenite(3-) [cytosol] + ATP(4-) [cytosol] + H2O [cytosol] => ADP(3-) [cytosol] + arsenite(3-) [periplasm] + hydron [cytosol] + phosphate [cytosol] | several | 3.6.3.16 | JFBCMFDJ_00973 | -
cellobiose transport via PEP:Pyr PTS | cellobiose [extracellular space] + phosphonatoenolpyruvate [cytosol] => 6-phosphonato-beta-D-glucosyl-(1->4)-D-glucose(2-) [cytosol] + pyruvate [cytosol] | several | - | (JFBCMFDJ_01844 and JFBCMFDJ_02112 and JFBCMFDJ_02113) or (JFBCMFDJ_02112 and JFBCMFDJ_02817 and JFBCMFDJ_02818 and JFBCMFDJ_02819 and JFBCMFDJ_02113) | -
D-mannose transport via PEP:Pyr PTS (periplasm) | D-mannopyranose [periplasm] + phosphonatoenolpyruvate [cytosol] => alpha-D-mannose 6-phosphate(2-) [cytosol] + pyruvate [cytosol] | several | - | JFBCMFDJ_02741 and JFBCMFDJ_02742 and JFBCMFDJ_02743 and JFBCMFDJ_02112 and JFBCMFDJ_02113 | -
maltose transport via PEP:Pyr PTS (periplasm) | maltose [periplasm] + phosphonatoenolpyruvate [cytosol] => alpha-maltose 6'-phosphate(2-) [cytosol] + pyruvate [cytosol] | several | - | JFBCMFDJ_02994 and JFBCMFDJ_02111 and JFBCMFDJ_02113 and JFBCMFDJ_02112 | -
D-cysteine uptake via ABC system (periplasm) | ATP(4-) [cytosol] + D-cysteine zwitterion [periplasm] + H2O [cytosol] => ADP(3-) [cytosol] + D-cysteine zwitterion [cytosol] + hydron [cytosol] + phosphate [cytosol] | several | - | - | -
D-glucose transport via ABC system (periplasm) | ATP(4-) [cytosol] + D-glucopyranose [periplasm] + H2O [cytosol] => ADP(3-) [cytosol] + D-glucopyranose [cytosol] + hydron [cytosol] + phosphate [cytosol] | several | 3.6.3.17 | JFBCMFDJ_02407 and JFBCMFDJ_02408 and JFBCMFDJ_02406 | -
O-Acetyl-L-serine export via facilitated transport | O-acetyl-L-serine [cytosol] => O-acetyl-L-serine [periplasm] | several | - | JFBCMFDJ_01950 or JFBCMFDJ_03105 | -
sn-glycerol-3-phosphoglycerol transport via ABC system (periplasm) | ATP(4-) [cytosol] + sn-glycero-3-phosphoglycerol(1-) [periplasm] + H2O [cytosol] => ADP(3-) [cytosol] + sn-glycero-3-phosphoglycerol(1-) [cytosol] + hydron [cytosol] + phosphate [cytosol] | several | - | JFBCMFDJ_01025 and JFBCMFDJ_01024 and JFBCMFDJ_01022 and JFBCMFDJ_01023 | -
sn-glycerol-3-phosphoethanolamine transport via ABC system (periplasm) | ATP(4-) [cytosol] + 1-(sn-glycero-3-O-phosphonato)-1D-myo-inositol [periplasm] + H2O [cytosol] => ADP(3-) [cytosol] + 1-(sn-glycero-3-O-phosphonato)-1D-myo-inositol [cytosol] + hydron [cytosol] + phosphate [cytosol] | several | - | JFBCMFDJ_01025 and JFBCMFDJ_01024 and JFBCMFDJ_01022 and JFBCMFDJ_01023 | -
sn-glycerol-3-phosphoserine transport via ABC system (periplasm) | ATP(4-) [cytosol] + sn-glycero-3-phosphoserine(1-) [periplasm] + H2O [cytosol] => ADP(3-) [cytosol] + sn-glycero-3-phosphoserine(1-) [cytosol] + hydron [cytosol] + phosphate [cytosol] | several | - | JFBCMFDJ_01025 and JFBCMFDJ_01024 and JFBCMFDJ_01022 and JFBCMFDJ_01023 | -
phosphatidate transport via ABC system (n-C16:0, periplasm) | ATP(4-) [cytosol] + H2O [cytosol] + 1,2-dihexadecanoyl-sn-glycerol-3-phosphate(2-) [cytosol] => ADP(3-) [cytosol] + hydron [cytosol] + 1,2-dihexadecanoyl-sn-glycerol-3-phosphate(2-) [periplasm] + phosphate [cytosol] | several | - | JFBCMFDJ_03757 | -
D-alanyl-D-alanine (DalaDala) transport via ABC system (periplasm) | D-alanyl-D-alanine zwitterion [periplasm] + ATP(4-) [cytosol] + H2O [cytosol] => ADP(3-) [cytosol] + D-alanyl-D-alanine zwitterion [cytosol] + hydron [cytosol] + phosphate [cytosol] | several | - | (JFBCMFDJ_00921 and JFBCMFDJ_00923 and JFBCMFDJ_00922 and JFBCMFDJ_00925 and JFBCMFDJ_00924) or (JFBCMFDJ_03159 and JFBCMFDJ_03160 and JFBCMFDJ_03163 and JFBCMFDJ_03161 and JFBCMFDJ_03162) | -
sn-glycerol-3-phosphoethanolamine transport via ABC system (periplasm) | ATP(4-) [cytosol] + glycerophosphatidylethanolamine [periplasm] + H2O [cytosol] => ADP(3-) [cytosol] + glycerophosphatidylethanolamine [cytosol] + hydron [cytosol] + phosphate [cytosol] | several | - | JFBCMFDJ_01025 and JFBCMFDJ_01024 and JFBCMFDJ_01022 and JFBCMFDJ_01023 | -
sn-glycerol-3-phosphocholine transport via ABC system (periplasm) | ATP(4-) [cytosol] + choline alfoscerate [periplasm] + H2O [cytosol] => ADP(3-) [cytosol] + choline alfoscerate [cytosol] + hydron [cytosol] + phosphate [cytosol] | several | - | JFBCMFDJ_01025 and JFBCMFDJ_01024 and JFBCMFDJ_01022 and JFBCMFDJ_01023 | -
1,2 diacylglycerol transport via flipping (periplasm to cytoplasm, n-C14:1) | 1,2-di-(7Z-tetradecenoyl)-sn-glycerol [periplasm] => 1,2-di-(7Z-tetradecenoyl)-sn-glycerol [cytosol] | several | - | - | -
L-Prolinylglycine (Pro-Gly) transport via ABC system (periplasm) | ATP(4-) [cytosol] + H2O [cytosol] + L-prolinylglycine zwitterion [periplasm] => ADP(3-) [cytosol] + hydron [cytosol] + phosphate [cytosol] + L-prolinylglycine zwitterion [cytosol] | several | - | JFBCMFDJ_00921 and JFBCMFDJ_00923 and JFBCMFDJ_00925 and JFBCMFDJ_00924 and JFBCMFDJ_00922 | -
Fructose transport via PEP:Pyr PTS (f6p generating) (periplasm) | beta-D-fructofuranose [periplasm] + phosphonatoenolpyruvate [cytosol] => beta-D-fructofuranose 6-phosphate(2-) [cytosol] + pyruvate [cytosol] | several | - | JFBCMFDJ_02742 and JFBCMFDJ_02743 and JFBCMFDJ_02112 and JFBCMFDJ_02741 and JFBCMFDJ_02113 | -
Glucose-6-phosphate transport via phosphate antiport (periplasm) | D-glucopyranose 6-phosphate(2-) [periplasm] + 2 phosphate [cytosol] => D-glucopyranose 6-phosphate(2-) [cytosol] + 2 phosphate [periplasm] | several | - | JFBCMFDJ_00786 | -
(S)-Propane-1,2-diol facilitated transport (periplasm) | (S)-propane-1,2-diol [periplasm] <=> (S)-propane-1,2-diol [cytosol] | several | - | - | -
D-glucosamine transport via PEP:Pyr PTS (periplasm) | 2-ammonio-2-deoxy-D-glucopyranose [periplasm] + phosphonatoenolpyruvate [cytosol] => alpha-D-glucosamine 6-phosphate(1-) [cytosol] + pyruvate [cytosol] | several | - | JFBCMFDJ_02113 and JFBCMFDJ_02112 and JFBCMFDJ_02741 and JFBCMFDJ_02743 and JFBCMFDJ_02742 | -
(R)-Propane-1,2-diol facilitated transport (periplasm) | (R)-propane-1,2-diol [periplasm] <=> (R)-propane-1,2-diol [cytosol] | several | - | - | -
KDO(2)-lipid IV A transport via ABC system (periplasm) | ATP(4-) [cytosol] + H2O [cytosol] + (KDO)2-lipid IVA(6-) [cytosol] => ADP(3-) [cytosol] + hydron [cytosol] + (KDO)2-lipid IVA(6-) [periplasm] + phosphate [cytosol] | several | - | JFBCMFDJ_03757 | -
Fructose-6-phosphate transport via phosphate antiport (periplasm) | beta-D-fructofuranose 6-phosphate(2-) [periplasm] + 2 phosphate [cytosol] => beta-D-fructofuranose 6-phosphate(2-) [cytosol] + 2 phosphate [periplasm] | several | - | JFBCMFDJ_00786 | -
propanal transport via channel (periplasm) | propanal [cytosol] <=> propanal [periplasm] | several | - | - | -
D-Glucosamine 6-phosphate transport via phosphate antiport (periplasm) | alpha-D-glucosamine 6-phosphate(1-) [periplasm] + 2 phosphate [cytosol] => alpha-D-glucosamine 6-phosphate(1-) [cytosol] + 2 phosphate [periplasm] | several | - | JFBCMFDJ_00786 | -
phosphatidylethanolamine transport via ABC system (n-C16:0, periplasm) | ATP(4-) [cytosol] + H2O [cytosol] + 1,2-dihexadecanoyl-sn-glycero-3-phosphoethanolamine zwitterion [cytosol] => ADP(3-) [cytosol] + hydron [cytosol] + 1,2-dihexadecanoyl-sn-glycero-3-phosphoethanolamine zwitterion [periplasm] + phosphate [cytosol] | several | - | JFBCMFDJ_03757 | -
1,2 diacylglycerol transport via flipping (periplasm to cytoplasm, n-C14:0) | 1,2 ditetradecanoylglycerol [periplasm] => 1,2 ditetradecanoylglycerol [cytosol] | several | - | - | -
1,2 diacylglycerol transport via flipping (periplasm to cytoplasm, n-C16:0) | 1,2-dipalmitoyl-sn-glycerol [periplasm] => 1,2-dipalmitoyl-sn-glycerol [cytosol] | several | - | - | -
1,2 diacylglycerol transport via flipping (periplasm to cytoplasm, n-C18:0) | 1,2-dioctadecanoyl-sn-glycerol [periplasm] => 1,2-dioctadecanoyl-sn-glycerol [cytosol] | several | - | - | -
phosphatidate transport via ABC system (n-C14:0, periplasm) | ATP(4-) [cytosol] + H2O [cytosol] + 1,2-dimyrsitoylphosphatidate(2-) [cytosol] => ADP(3-) [cytosol] + hydron [cytosol] + 1,2-dimyrsitoylphosphatidate(2-) [periplasm] + phosphate [cytosol] | several | - | JFBCMFDJ_03757 | -
1,2 diacylglycerol transport via flipping (periplasm to cytoplasm, n-C12:0) | 1,2-dilauroyl-sn-glycerol [periplasm] => 1,2-dilauroyl-sn-glycerol [cytosol] | several | - | - | -
2-Acyl-sn-glycero-3-phosphoethanolamine (n-C14:0) transporter via facilitated diffusion (periplasm) | PE(0:0/14:0) [periplasm] => PE(0:0/14:0) [cytosol] | several | - | JFBCMFDJ_01717 | -
2-Acyl-sn-glycero-3-phosphoethanolamine (n-C16:0) transporter via facilitated diffusion (periplasm) | 2-hexadecanoyl-sn-glycero-3-phosphoethanolamine zwitterion [periplasm] => 2-hexadecanoyl-sn-glycero-3-phosphoethanolamine zwitterion [cytosol] | several | - | JFBCMFDJ_01717 | -
2-Acyl-sn-glycero-3-phosphoethanolamine (n-C18:0) transporter via facilitated diffusion (periplasm) | 2-octadecanoyl-sn-glycero-3-phosphoethanolamine [periplasm] => 2-octadecanoyl-sn-glycero-3-phosphoethanolamine [cytosol] | several | - | JFBCMFDJ_01717 | -
phosphatidylethanolamine transport via ABC system (n-C18:0, periplasm) | ATP(4-) [cytosol] + H2O [cytosol] + 1,2-distearoylphosphatidylethanolamine zwitterion [cytosol] => ADP(3-) [cytosol] + hydron [cytosol] + 1,2-distearoylphosphatidylethanolamine zwitterion [periplasm] + phosphate [cytosol] | several | - | JFBCMFDJ_03757 | -
L-Cysteinylglycine (Cys-Gly) transport via ABC system (periplasm) | ATP(4-) [cytosol] + L-cysteinylglycine zwitterion [periplasm] + H2O [cytosol] => ADP(3-) [cytosol] + L-cysteinylglycine zwitterion [cytosol] + hydron [cytosol] + phosphate [cytosol] | several | - | JFBCMFDJ_00921 and JFBCMFDJ_00923 and JFBCMFDJ_00922 and JFBCMFDJ_00925 and JFBCMFDJ_00924 | -
1,2 diacylglycerol transport via flipping (periplasm to cytoplasm, n-C16:1) | 1,2-di-palmitoleoyl-2-sn-glycerol [periplasm] => 1,2-di-palmitoleoyl-2-sn-glycerol [cytosol] | several | - | - | -
1,2 diacylglycerol transport via flipping (periplasm to cytoplasm, n-C18:1) | 1,2-di-[(11Z)-octadecenoyl]glycerol [periplasm] => 1,2-di-[(11Z)-octadecenoyl]glycerol [cytosol] | several | - | - | -
Na+/Propionate symporter (periplasm) | sodium(1+) [periplasm] + propionate [periplasm] => sodium(1+) [cytosol] + propionate [cytosol] | several | - | JFBCMFDJ_03654 | -
D-xylonate reversible tranposrt (periplasm) | D-xylonate [periplasm] <=> D-xylonate [cytosol] | several | - | - | -
2-Deoxy-D-glucose transport via PEP:Pyr PTS (periplasm) | 2-deoxy-D-glucopyranose [periplasm] + phosphonatoenolpyruvate [cytosol] => 2-deoxy-D-glucopyranose 6-phosphate(2-) [cytosol] + pyruvate [cytosol] | several | - | JFBCMFDJ_02113 and JFBCMFDJ_02743 and JFBCMFDJ_02741 and JFBCMFDJ_02112 and JFBCMFDJ_02742 | -
arbutin transport via PEP:Pyr PTS (periplasm) | hydroquinone O-beta-D-glucopyranoside [periplasm] + phosphonatoenolpyruvate [cytosol] => arbutin 6-phosphate(2-) [cytosol] + pyruvate [cytosol] | several | - | (JFBCMFDJ_00728 and JFBCMFDJ_02112 and JFBCMFDJ_02113) or (JFBCMFDJ_01844 and JFBCMFDJ_02112 and JFBCMFDJ_02113) | -
pyridoxal import | pyridoxal [periplasm] => pyridoxal [cytosol] | several | - | - | -
Na+/ 2,3-Dioxo-L-gulonate symport (periplasm) | 2,3-diketogulonate [periplasm] + sodium(1+) [periplasm] => 2,3-diketogulonate [cytosol] + sodium(1+) [cytosol] | several | - | JFBCMFDJ_00883 and JFBCMFDJ_00881 and JFBCMFDJ_00882 | -
pyridoxine import | pyridoxine [periplasm] => pyridoxine [cytosol] | several | - | - | -
pyridoxamine import | pyridoxaminium(1+) [periplasm] => pyridoxaminium(1+) [cytosol] | several | - | - | -
chitobiose transport via PEP:Pyr PTS (periplasm) | N,N'-diacetylchitobiose [periplasm] + phosphonatoenolpyruvate [cytosol] => diacetylchitobiose-6'-phosphate(2-) [cytosol] + pyruvate [cytosol] | several | - | JFBCMFDJ_02817 and JFBCMFDJ_02818 and JFBCMFDJ_02819 and JFBCMFDJ_02113 and JFBCMFDJ_02112 | -
F- efflux transport | fluoride [cytosol] => fluoride [periplasm] | several | - | JFBCMFDJ_04111 | -
2,3-dihydroxypropane 1-sulfonate transporter | 3-sulfopropanediol(1-) [cytosol] => 3-sulfopropanediol(1-) [periplasm] | several | - | JFBCMFDJ_00565 | -
sulfoquinovose transporter | 6-sulfo-alpha-D-quinovose(1-) [periplasm] => 6-sulfo-alpha-D-quinovose(1-) [cytosol] | several | - | JFBCMFDJ_00566 | -
Quinate transport (periplasm) | (-)-quinic acid [periplasm] <=> (-)-quinic acid [cytosol] | several | - | - | -
sn-Glycerol 2-phosphate transport via ABC system (periplasm) | ATP(4-) [cytosol] + glycerol 2-phosphate(2-) [periplasm] + H2O [cytosol] => ADP(3-) [cytosol] + glycerol 2-phosphate(2-) [cytosol] + hydron [cytosol] + phosphate [cytosol] | several | - | JFBCMFDJ_01025 and JFBCMFDJ_01022 and JFBCMFDJ_01024 and JFBCMFDJ_01023 | -
cystine efflux transport | L-cystine [cytosol] => L-cystine [periplasm] | several | - | JFBCMFDJ_00490 | -
pseudouridine transport via permease | pseudouridine [periplasm] => pseudouridine [cytosol] | several | - | JFBCMFDJ_02392 | -
Methane Transport(periplasm) | methane [cytosol] => methane [periplasm] | several | - | - | -
copper transport out via permease (no H+) | copper(1+) [cytosol] => copper(1+) [periplasm] | several | - | JFBCMFDJ_01168 or JFBCMFDJ_04257 or JFBCMFDJ_03355 or JFBCMFDJ_04161 or JFBCMFDJ_00268 or JFBCMFDJ_01617 or JFBCMFDJ_03864 | -
CO2 transporter via diffusion (periplasm) | CO2 [periplasm] <=> CO2 [cytosol] | several | - | none (spontaneous) | -
acetaldehyde reversible transport (periplasm) | acetaldehyde [periplasm] <=> acetaldehyde [cytosol] | several | - | none (spontaneous) | -
formaldehyde transport via diffusion (periplasm) | formaldehyde [periplasm] <=> formaldehyde [cytosol] | several | - | none (spontaneous) | -
h2s transport (periplasm) | hydrogen sulfide [cytosol] => hydrogen sulfide [periplasm] | several | - | none (spontaneous) | -
hydrogen transport diffusion (periplasm) | dihydrogen [periplasm] <=> dihydrogen [cytosol] | several | - | none (spontaneous) | -
Methanol reversible transport via diffusion (periplasm) | methanol [periplasm] <=> methanol [cytosol] | several | - | none (spontaneous) | -
ethanol reversible transport via diffusion (periplasm) | ethanol [periplasm] <=> ethanol [cytosol] | several | - | none (spontaneous) | -
Dimethyl sulfoxide transport via diffusion (periplasm) | dimethyl sulfoxide [periplasm] <=> dimethyl sulfoxide [cytosol] | several | - | none (spontaneous) | -
D-allose transport via ABC system (periplasm) | aldehydo-D-allose [periplasm] + ATP(4-) [cytosol] + H2O [cytosol] => ADP(3-) [cytosol] + aldehydo-D-allose [cytosol] + hydron [cytosol] + phosphate [cytosol] | several | - | GAP | -
Galactitol transport via PEP:Pyr PTS (periplasm) | galactitol [periplasm] + phosphonatoenolpyruvate [cytosol] => galactitol 1-phosphate(2-) [cytosol] + pyruvate [cytosol] | several | - | GAP | -
methylpshophonic acid abc transporter | ATP(4-) [cytosol] + H2O [cytosol] + methylphosphonate(1-) [periplasm] => ADP(3-) [cytosol] + hydron [cytosol] + methylphosphonate(1-) [cytosol] + phosphate [cytosol] | several | - | GAP | -
L-valine transport via ABC system (periplasm) | ATP(4-) [cytosol] + H2O [cytosol] + L-valine zwitterion [periplasm] => ADP(3-) [cytosol] + hydron [cytosol] + phosphate [cytosol] + L-valine zwitterion [cytosol] | several | - | JFBCMFDJ_01018 and JFBCMFDJ_01019 and JFBCMFDJ_01015 and JFBCMFDJ_01020 and JFBCMFDJ_01021 | -
L-valine transport out via proton antiport (periplasm) | hydron [periplasm] + L-valine zwitterion [cytosol] => hydron [cytosol] + L-valine zwitterion [periplasm] | several | - | (JFBCMFDJ_01877 and JFBCMFDJ_01878) or JFBCMFDJ_00287 | -
L-valine reversible transport via proton symport (periplasm) | hydron [periplasm] + L-valine zwitterion [periplasm] => hydron [cytosol] + L-valine zwitterion [cytosol] | several | - | JFBCMFDJ_04323 | -
L-alanine transport via ABC system (periplasm) | L-alanine [periplasm] + ATP(4-) [cytosol] + H2O [cytosol] => ADP(3-) [cytosol] + L-alanine [cytosol] + hydron [cytosol] + phosphate [cytosol] | several | - | JFBCMFDJ_01021 and JFBCMFDJ_01019 and JFBCMFDJ_01020 and JFBCMFDJ_01015 and JFBCMFDJ_01018 | -
L-alanine export via facilited diffusion | L-alanine [cytosol] => L-alanine [periplasm] | several | - | JFBCMFDJ_01889 | -
L-alanine transport in via sodium symport (periplasm) | L-alanine [periplasm] + sodium(1+) [periplasm] => L-alanine [cytosol] + sodium(1+) [cytosol] | several | - | JFBCMFDJ_00030 | -
L-alanine transport in via proton symport (periplasm) | L-alanine [periplasm] + hydron [periplasm] => L-alanine [cytosol] + hydron [cytosol] | several | - | JFBCMFDJ_00211 or JFBCMFDJ_00298 | -
L-cysteine uptake via ABC system (periplasm) | ATP(4-) [cytosol] + L-cysteine zwitterion [periplasm] + H2O [cytosol] => ADP(3-) [cytosol] + L-cysteine zwitterion [cytosol] + hydron [cytosol] + phosphate [cytosol] | several | 3.6.3.21 | JFBCMFDJ_02644 and JFBCMFDJ_02642 and JFBCMFDJ_02645 | -
L-cysteine export via ABC system (cytoplasm to periplasm) | ATP(4-) [cytosol] + L-cysteine zwitterion [cytosol] + H2O [cytosol] => ADP(3-) [cytosol] + L-cysteine zwitterion [periplasm] + hydron [cytosol] + phosphate [cytosol] | several | 3.6.3.21 | JFBCMFDJ_03784 and JFBCMFDJ_03785 | -
L-cysteine export via facilitated transport | L-cysteine zwitterion [cytosol] => L-cysteine zwitterion [periplasm] | several | - | JFBCMFDJ_01950 or JFBCMFDJ_03105 | -
L-leucine transport via ABC system (periplasm) | ATP(4-) [cytosol] + H2O [cytosol] + L-leucine zwitterion [periplasm] => ADP(3-) [cytosol] + hydron [cytosol] + L-leucine zwitterion [cytosol] + phosphate [cytosol] | several | - | (JFBCMFDJ_01020 and JFBCMFDJ_01015 and JFBCMFDJ_01018 and JFBCMFDJ_01021 and JFBCMFDJ_01019) or (JFBCMFDJ_01017 and JFBCMFDJ_01019 and JFBCMFDJ_01020 and JFBCMFDJ_01018 and JFBCMFDJ_01021) | -
L-leucine transport out via proton antiport (periplasm) | hydron [periplasm] + L-leucine zwitterion [cytosol] => hydron [cytosol] + L-leucine zwitterion [periplasm] | several | - | JFBCMFDJ_02763 or JFBCMFDJ_00287 | -
L-leucine reversible transport via proton symport (periplasm) | hydron [periplasm] + L-leucine zwitterion [periplasm] => hydron [cytosol] + L-leucine zwitterion [cytosol] | several | - | JFBCMFDJ_04323 | -
L-methionine transport via ABC system (periplasm) | ATP(4-) [cytosol] + H2O [cytosol] + L-methionine [periplasm] => ADP(3-) [cytosol] + hydron [cytosol] + L-methionine [cytosol] + phosphate [cytosol] | several | - | JFBCMFDJ_04521 and JFBCMFDJ_04522 and JFBCMFDJ_04520 | -
L-methionine tranport out via proton antiport (periplasm) | hydron [periplasm] + L-methionine [cytosol] => hydron [cytosol] + L-methionine [periplasm] | several | - | JFBCMFDJ_02763 or JFBCMFDJ_00287 | -
L-serine via sodium symport (periplasm) | sodium(1+) [periplasm] + L-serine [periplasm] => sodium(1+) [cytosol] + L-serine [cytosol] | several | - | JFBCMFDJ_01388 | -
L-serine export via facilitated transport | L-serine [cytosol] => L-serine [periplasm] | several | - | JFBCMFDJ_03105 | -
L-serine reversible transport via proton symport (periplasm) | hydron [periplasm] + L-serine [periplasm] => hydron [cytosol] + L-serine [cytosol] | several | - | JFBCMFDJ_01758 or JFBCMFDJ_01417 | -
L-isoleucine transport via ABC system (periplasm) | ATP(4-) [cytosol] + H2O [cytosol] + L-isoleucine zwitterion [periplasm] => ADP(3-) [cytosol] + hydron [cytosol] + L-isoleucine zwitterion [cytosol] + phosphate [cytosol] | several | - | JFBCMFDJ_01019 and JFBCMFDJ_01020 and JFBCMFDJ_01015 and JFBCMFDJ_01018 and JFBCMFDJ_01021 | -
L-isoleucine transport out via proton antiport (periplasm) | hydron [periplasm] + L-isoleucine zwitterion [cytosol] => hydron [cytosol] + L-isoleucine zwitterion [periplasm] | several | - | JFBCMFDJ_00287 | -
L-isoleucine reversible transport via proton symport (periplasm) | hydron [periplasm] + L-isoleucine zwitterion [periplasm] => hydron [cytosol] + L-isoleucine zwitterion [cytosol] | several | - | JFBCMFDJ_04323 | -
spermidine transport via ABC system (periplasm) | ATP(4-) [cytosol] + H2O [cytosol] + spermidine(3+) [periplasm] => ADP(3-) [cytosol] + hydron [cytosol] + phosphate [cytosol] + spermidine(3+) [cytosol] | several | 3.6.3.31 | (JFBCMFDJ_03551 and JFBCMFDJ_03549 and JFBCMFDJ_03550 and JFBCMFDJ_03548) or (JFBCMFDJ_03215 and JFBCMFDJ_03216 and JFBCMFDJ_03217 and JFBCMFDJ_03218) | -
spermidine transport out via proton antiport (periplasm) | hydron [periplasm] + spermidine(3+) [cytosol] => hydron [cytosol] + spermidine(3+) [periplasm] | several | - | JFBCMFDJ_03015 and JFBCMFDJ_03016 | -
Reduced glutathione via ABC system (periplasm) | ATP(4-) [cytosol] + glutathionate(1-) [periplasm] + H2O [cytosol] => ADP(3-) [cytosol] + glutathionate(1-) [cytosol] + hydron [cytosol] + phosphate [cytosol] | several | - | JFBCMFDJ_03840 and JFBCMFDJ_03841 and JFBCMFDJ_03842 and JFBCMFDJ_03839 | -
glutathione export via ABC system (cytoplasm to periplasm) | ATP(4-) [cytosol] + glutathionate(1-) [cytosol] + H2O [cytosol] => ADP(3-) [cytosol] + glutathionate(1-) [periplasm] + hydron [cytosol] + phosphate [cytosol] | several | - | JFBCMFDJ_03785 and JFBCMFDJ_03784 | -
glycine transport in via sodium symport (periplasm) | glycine [periplasm] + sodium(1+) [periplasm] => glycine [cytosol] + sodium(1+) [cytosol] | several | - | JFBCMFDJ_00030 | -
glycine transport via facillitated diffusion | glycine [cytosol] <=> glycine [periplasm] | several | - | JFBCMFDJ_00510 | -
glycine transport in via proton symport (periplasm) | glycine [periplasm] + hydron [periplasm] => glycine [cytosol] + hydron [cytosol] | several | - | JFBCMFDJ_02760 or JFBCMFDJ_00211 | -
beta-alanine transport in via proton symport (periplasm) | beta-alanine [periplasm] + hydron [periplasm] => beta-alanine [cytosol] + hydron [cytosol] | several | - | JFBCMFDJ_00211 | -
D-alanine transport in via proton symport (periplasm) | D-alanine [periplasm] + hydron [periplasm] => D-alanine [cytosol] + hydron [cytosol] | several | - | JFBCMFDJ_00211 | -
L-galactonate transport via proton symport (periplasm) | L-galactonate [periplasm] + hydron [periplasm] => L-galactonate [cytosol] + hydron [cytosol] | several | - | JFBCMFDJ_00086 | -
thymine transport out via proton antiport (periplasm) | hydron [periplasm] + thymine [cytosol] => hydron [cytosol] + thymine [periplasm] | several | - | - | -
ethanolamine transport in via proton symport | ethanolaminium(1+) [periplasm] + hydron [periplasm] => ethanolaminium(1+) [cytosol] + hydron [cytosol] | several | - | - | -
L-alanyl-L-glutamate transport in via proton symport (periplasm) | L-alanyl-L-glutamate(1-) [periplasm] + hydron [periplasm] => L-alanyl-L-glutamate(1-) [cytosol] + hydron [cytosol] | several | - | JFBCMFDJ_02979 or JFBCMFDJ_00980 or JFBCMFDJ_00298 or JFBCMFDJ_04030 | -
L-alanyl-D-glutamate transport in via proton symport (periplasm) | L-alanyl-D-glutamate(1-) [periplasm] + hydron [periplasm] => L-alanyl-D-glutamate(1-) [cytosol] + hydron [cytosol] | several | - | JFBCMFDJ_04030 or JFBCMFDJ_02979 or JFBCMFDJ_00980 or JFBCMFDJ_00298 | -
Biotin transport via proton symport (periplasm) | biotinate [periplasm] + hydron [periplasm] => biotinate [cytosol] + hydron [cytosol] | several | - | - | -
D-tartrate transport via proton symport (3 H) (periplasm) | 3 hydron [periplasm] + D-tartrate(2-) [periplasm] => 3 hydron [cytosol] + D-tartrate(2-) [cytosol] | several | - | JFBCMFDJ_00306 | -
quorum signal AI-2 exporter | (2R,4S)-2-methyltetrahydrofuran-2,3,3,4-tetrol [cytosol] => (2R,4S)-2-methyltetrahydrofuran-2,3,3,4-tetrol [periplasm] | several | - | JFBCMFDJ_03014 | -
autoinducer-2 ABC transporter | ATP(4-) [cytosol] + H2O [cytosol] + (2R,4S)-2-methyltetrahydrofuran-2,3,3,4-tetrol [periplasm] => ADP(3-) [cytosol] + hydron [cytosol] + (2R,4S)-2-methyltetrahydrofuran-2,3,3,4-tetrol [cytosol] + phosphate [cytosol] | several | - | JFBCMFDJ_03129 and JFBCMFDJ_03132 and JFBCMFDJ_03130 and JFBCMFDJ_03131 | -
cholate transport via proton antiport | Cholate c [cytosol] + hydron [periplasm] => Cholate c [periplasm] + hydron [cytosol] | several | - | JFBCMFDJ_00113 | -
4-hydroxybenzoate transport out via antiporter | 4-hydroxybenzoate [cytosol] + hydron [periplasm] => 4-hydroxybenzoate [periplasm] + hydron [cytosol] | several | - | JFBCMFDJ_01220 and JFBCMFDJ_01219 | -
uric acid transporter | hydron [periplasm] + 7H-purine-2,6,8-triol [periplasm] => hydron [cytosol] + 7H-purine-2,6,8-triol [cytosol] | several | - | JFBCMFDJ_01653 | -
S-methylmethionine permease (periplasm) | hydron [periplasm] + S-methyl-L-methionine [periplasm] => hydron [cytosol] + S-methyl-L-methionine [cytosol] | several | - | GAP | -
Fructoselysine transport via proton symport (periplasm) | fructosyllysine(1+) [periplasm] + hydron [periplasm] => fructosyllysine(1+) [cytosol] + hydron [cytosol] | several | - | GAP | -
psicoselysine transport via proton symport (periplasm) | hydron [periplasm] + psicosyllysine(1+) [periplasm] => hydron [cytosol] + psicosyllysine(1+) [cytosol] | several | - | GAP | -

Subsystem: Transport, Inner Membrane